Starch and sucrose metabolism in Bacteroides finegoldii DSM 17565
Subsystem of Bacteroides finegoldii DSM 17565 (cgj-tang/MAMBO_MCMC_run), a genome-scale metabolic model of Bacteroides finegoldii DSM 17565. It holds 8 reactions and 25 genes.
The model file names no subsystems; reactions are grouped by the subsystem or pathway that their identifiers have in BiGG, VMH, KEGG or MetaCyc, so a group may be only a fragment of its pathway.

- cellobiose + H2O → 2 D-glucose in the cytosol. 1,4-beta-D-Glucan glucohydrolase (EC 3.2.1.21), encoded by 0000000.0.peg.114 or (0000000.0.peg.130 and 0000000.0.peg.131 and 0000000.0.peg.2272) or 0000000.0.peg.2268 or 0000000.0.peg.2626 or (0000000.0.peg.3770 and 0000000.0.peg.3771) or (0000000.0.peg.378 and 0000000.0.peg.380 and 0000000.0.peg.381) or 0000000.0.peg.712 or 0000000.0.peg.717 or 0000000.0.peg.835.
- H2O + alpha-Methyl-D-glucoside ⇌ D-glucose + methanol in the cytosol. beta-glucosidase (methyl-alpha-D-glucoside) (EC 3.2.1.21), encoded by 0000000.0.peg.114 or (0000000.0.peg.130 and 0000000.0.peg.131 and 0000000.0.peg.2272) or 0000000.0.peg.2268 or 0000000.0.peg.2626 or (0000000.0.peg.3770 and 0000000.0.peg.3771) or (0000000.0.peg.378 and 0000000.0.peg.380 and 0000000.0.peg.381) or 0000000.0.peg.712 or 0000000.0.peg.717 or 0000000.0.peg.835.
- H2O + beta-Methylglucoside ⇌ D-glucose + methanol in the cytosol. beta-glucosidase (EC 3.2.1.21), encoded by 0000000.0.peg.114 or (0000000.0.peg.130 and 0000000.0.peg.131 and 0000000.0.peg.2272) or 0000000.0.peg.2268 or 0000000.0.peg.2626 or (0000000.0.peg.3770 and 0000000.0.peg.3771) or (0000000.0.peg.378 and 0000000.0.peg.380 and 0000000.0.peg.381) or 0000000.0.peg.712 or 0000000.0.peg.717 or 0000000.0.peg.835.
- Maltose + phosphate ⇌ beta D-Glucose 1-phosphate + D-glucose in the cytosol. Maltose phosphorylase (EC 2.4.1.8), encoded by 0000000.0.peg.89.
- phosphate + Trehalose ⇌ beta D-Glucose 1-phosphate + D-glucose in the cytosol. alpha,alpha-Trehalose:orthophosphate beta-D-glucosyltransferase (EC 2.4.1.64), encoded by 0000000.0.peg.89.
- cellobiose + H2O ⇌ 2 beta D-glucose in the cytosol. 1,4-beta-D-Glucan glucohydrolase, reversible (EC 3.2.1.21), encoded by 0000000.0.peg.114 or (0000000.0.peg.130 and 0000000.0.peg.131 and 0000000.0.peg.2272) or 0000000.0.peg.2268 or 0000000.0.peg.2626 or (0000000.0.peg.2865 and 0000000.0.peg.2866) or 0000000.0.peg.2911 or 0000000.0.peg.3645 or (0000000.0.peg.3770 and 0000000.0.peg.3771) or (0000000.0.peg.378 and 0000000.0.peg.380 and 0000000.0.peg.381) or 0000000.0.peg.712 or 0000000.0.peg.717 or 0000000.0.peg.835.
- Glycogen + H+ + phosphate ⇌ D-Glucose 1-phosphate + glycogen(n-1) in the cytosol. Glycogen phosphorylase (EC 2.4.1.1), encoded by 0000000.0.peg.1196 or 0000000.0.peg.1646.
- H2O + Maltose → 2 D-glucose in the cytosol. alpha-glucosidase (EC 3.2.1.20), encoded by 0000000.0.peg.1371 or 0000000.0.peg.2438 or 0000000.0.peg.2726 or 0000000.0.peg.96.